Lysine biosynthesis in an organism or community that the file does not name
Subsystem of SRR9220405.asm1 (Gibbons-Lab/2021_microbiome_course_data), a genome-scale metabolic model of an organism or community that the file does not name. It holds 7 reactions and 5 genes.
The model file names no subsystems; reactions are grouped by the subsystem or pathway that their identifiers have in BiGG, VMH, KEGG or MetaCyc, so a group may be only a fragment of its pathway.

1. Dihydrodipicolinate reductase (NADH) reversible (DHDPRx_r), EC 1.3.1.26
   2,3-Dihydrodipicolinate + H+ + NADH → NAD+ + 2,3,4,5-Tetrahydrodipicolinate  (cytosol)
   Genes: k141_138_58

2. L-2,3,4,5-tetrahydrodipicolinate N2-acetyltransferase (THPAT), EC 2.3.1.-, 2.3.1.89
   Acetyl-CoA + H2O + 2,3,4,5-Tetrahydrodipicolinate ⇌ CoA + N-Acetyl-L-2-amino-6-oxopimelate  (cytosol)
   Genes: k141_175_145

3. E N-acetyl-L,L-diaminopimelate aminotransferase (ADAPAT), EC 2.6.1.-
   L-Glutamate + N-Acetyl-L-2-amino-6-oxopimelate ⇌ 2-Oxoglutarate + N6-Acetyl-LL-2,6-diaminoheptanedioate  (cytosol)
   Genes: k141_78_192

4. AACT
   Acetyl-CoA + 2-Oxoglutarate + H2O + 2 H+ ⇌ CoA + 2 Hydroxybutane 1 2 4 tricarboxylate C7H7O7  (cytosol)
   Genes: k141_138_102

5. HCITI
   2 Hydroxybutane 1 2 4 tricarboxylate C7H7O7 ⇌ Homoisocitrate C7H7O7  (cytosol)

6. HICITD
   Homoisocitrate C7H7O7 + NAD+ ⇌ 2 Oxoadipate + CO2 + 3 H+ + NADH  (cytosol)
   Genes: k141_138_102

7. N-acetyl-L,L-diaminopimelate deacetylase (DAPDA), EC 3.5.1.47
   H2O + N6-Acetyl-LL-2,6-diaminoheptanedioate ⇌ LL-2,6-Diaminoheptanedioate + Acetate  (cytosol)
   Genes: k141_18_76